One subsystem of blankName (saracardoso/Metabolic_Models), a genome-scale metabolic model of Homo sapiens: 572 reactions and 55 genes (part 4 of 4).

- AM4N9 (cyclosporine) [cytosol] -> AM4N9 (cyclosporine) [extracellular]. efflux of AM4N9-cyclosporine into hepatic vein, no gene assigned. PMID 8361996, 8595701, 3276417, 1788988. Closed in the default model.
- ATP [cytosol] + H2O [cytosol] + AM4N9 (cyclosporine) [cytosol] -> ADP [cytosol] + H+ [cytosol] + Pi [cytosol] + AM4N9 (cyclosporine) [extracellular]. efflux of AM4N9-cyclosporine into bile, no gene assigned. PMID 8361996, 8595701, 3276417, 1788988. Closed in the default model.
- H+ + NADPH + O2 + AM4N (cyclosporine) -> H2O + NADP+ + AM4N9 (cyclosporine) in the endoplasmic reticulum. oxidation of AM4N to AM4N9 in hepatocytes, no gene assigned. PMID 8361996, 2568911, 10503812. Closed in the default model.
- AM4N9 (cyclosporine) [endoplasmic reticulum] -> AM4N9 (cyclosporine) [cytosol]. AM4N9CSitr, no gene assigned. Closed in the default model.
- H+ + SAH + cyclosporine -> SAM + AM4N (cyclosporine) in the cytosol. demethylation of cyclosporine to AM4N in hepatocytes, no gene assigned. PMID 8361996, 2568911, 10503812. Closed in the default model.
- ATP [cytosol] + H2O [cytosol] + AM4N (cyclosporine) [cytosol] -> ADP [cytosol] + H+ [cytosol] + Pi [cytosol] + AM4N (cyclosporine) [extracellular]. efflux of AM4N-cyclosporine into bile, no gene assigned. PMID 8361996, 8595701, 3276417, 1788988. Closed in the default model.
- AM4N (cyclosporine) [cytosol] -> AM4N (cyclosporine) [extracellular]. efflux of AM4N (cyclosporine) into portal blood, no gene assigned. PMID 8849485, 1389941, 8361996, 8595701. Closed in the default model.
- AM4N (cyclosporine) [cytosol] -> AM4N (cyclosporine) [endoplasmic reticulum]. AM4NCSitr, no gene assigned. Closed in the default model.
- H+ + NADPH + O2 + cyclosporine -> H2O + NADP+ + AM9 (cyclosporine) in the endoplasmic reticulum. oxidation of cyclosporine to AM9 in hepatocytes (EC 1.14.13.-, 1.14.14.1), encoded by CYP3A5 or CYP3A4. PMID 8361996, 2568911, 10503812. Closed in the default model.
- AM9 (cyclosporine) [endoplasmic reticulum] -> AM9 (cyclosporine) [cytosol]. AM9CSAitr, no gene assigned. Closed in the default model.
- ATP [cytosol] + H2O [cytosol] + AM9 (cyclosporine) [cytosol] -> ADP [cytosol] + H+ [cytosol] + Pi [cytosol] + AM9 (cyclosporine) [extracellular]. efflux of AM9-cyclosporine into bile, no gene assigned. PMID 8361996, 8595701, 3276417, 1788988. Closed in the default model.
- AM9 (cyclosporine) [cytosol] -> AM9 (cyclosporine) [extracellular]. efflux of AM9 (cyclosporine) into portal blood, no gene assigned. PMID 8849485, 1389941, 8361996, 8595701. Closed in the default model.
- ATP [cytosol] + H2O [cytosol] + carboxy-gliclazide [cytosol] -> ADP [cytosol] + H+ [cytosol] + Pi [cytosol] + carboxy-gliclazide [extracellular]. excretion of carboxy-gliclazide into bile, no gene assigned. PMID 1794262. Closed in the default model.
- O2 + Methyl-hydroxy-gliclazide -> H+ + H2O + carboxy-gliclazide in the endoplasmic reticulum. oxidation of methyl-hydroxy-gliclazide to carboxy-gliclazide in hepatocytes, no gene assigned. PMID 18204476, 1794262, 17517049, 8825191, 3984386. Closed in the default model.
- carboxy-gliclazide [endoplasmic reticulum] -> carboxy-gliclazide [cytosol]. CRGLZitr, no gene assigned. Closed in the default model.
- carboxy-gliclazide [cytosol] -> carboxy-gliclazide [extracellular]. excretion of carboxy-gliclazide into hepatic vein, no gene assigned. PMID 8825191. Closed in the default model.
- H+ + NADPH + O2 + cerivastatin-M1 -> H2O + NADP+ + cerivastatin-M24 in the endoplasmic reticulum. hydroxylation of cerivastatin-M1 to M24 in hepatocytes (EC 1.14.14.1, 1.14.13.-), encoded by CYP2C8 or CYP3A4. PMID 10976657, 12433802, 9172950, 10976657, 20739906, 9804052, 11129127. Closed in the default model.
- cerivastatin-M24 [endoplasmic reticulum] -> cerivastatin-M24 [cytosol]. CRVSM24itr, no gene assigned. Closed in the default model.
- ATP [cytosol] + H2O [cytosol] + cerivastatin-M24 [cytosol] -> ADP [cytosol] + H+ [cytosol] + Pi [cytosol] + cerivastatin-M24 [extracellular]. efflux of cerivastatin-M24 into bile, encoded by ABCG2. Closed in the default model.
- cerivastatin-M24 [cytosol] -> cerivastatin-M24 [extracellular]. exit of cerivastatin-M24 into hepatic vein, no gene assigned. PMID 10976657. Closed in the default model.
- cerivastatin-M1 [cytosol] -> cerivastatin-M1 [extracellular]. exit of cerivastatin-M1 into hepatic vein, no gene assigned. PMID 10976657. Closed in the default model.
- 2 H+ + NADPH + O2 + SAH + cerivastatin-M23 -> H2O2 + NADP+ + SAM + cerivastatin-M24 in the endoplasmic reticulum. demethylation of cerivastatin-M23 to M24 in hepatocytes (EC 1.14.14.1, 1.14.13.-), encoded by CYP2C8 or CYP3A4. PMID 10976657, 12433802, 9172950, 10976657, 20739906, 9804052, 11129127. Closed in the default model.
- ATP [cytosol] + H2O [cytosol] + cerivastatin [extracellular] -> ADP [cytosol] + H+ [cytosol] + Pi [cytosol] + cerivastatin [cytosol]. cerivastatin uptake by hepatocytes by active transport, no gene assigned. PMID 10976657. Closed in the default model.
- ATP [cytosol] + H2O [cytosol] + cerivastatin [cytosol] -> ADP [cytosol] + H+ [cytosol] + Pi [cytosol] + cerivastatin [extracellular]. efflux of cerivastatin by P-gp or BCRP from the enterocytes into lumen (EC 3.6.3.44), encoded by ABCB1 or ABCG2. PMID 20103563. Closed in the default model.
- cerivastatin [extracellular] -> cerivastatin [cytosol]. cerivastatin uptake by enterocytes, no gene assigned. PMID 10976657. Closed in the default model.
- cerivastatin [cytosol] -> cerivastatin [endoplasmic reticulum]. CRVSitr, no gene assigned. Closed in the default model.
- 2 H+ + NADPH + O2 + SAH + cerivastatin -> H2O2 + NADP+ + SAM + cerivastatin-M1 in the endoplasmic reticulum. demethylation of cerivastatin to M1 in hepatocytes (EC 1.14.14.1, 1.14.13.-), encoded by CYP2C8 or CYP3A4. PMID 12433802, 9172950, 10976657, 20739906, 9804052, 11129127. Closed in the default model.
- UDP-glucuronate + cerivastatin-M1 -> H+ + UDP + cerivastatin-M1-glucuronide in the endoplasmic reticulum. glucuronidation of cerivastatin-M1 (EC 2.4.1.17), encoded by UGT1A1 or UGT1A3. PMID 9172950, 11950779, 15801541.
- H2O + cerivastatin-M1-glucuronide -> glucuronate + cerivastatin-M1 in the endoplasmic reticulum. beta-glucuronidase of cerivastatin-M1-glucuronide to M1 form (EC 3.2.1.31), encoded by GUSB. PMID 9172950, 11950779, 15801541.
- SAM + cerivastatin-M1-glucuronide -> glucuronate + H+ + SAH + cerivastatin-M22 in the endoplasmic reticulum. spontaneous conversion of glucuronide to cerivastatin-M22 in hepatocytes, no gene assigned. PMID 9172950, 11950779, 15801541. Closed in the default model.
- cerivastatin-M22 [endoplasmic reticulum] -> cerivastatin-M22 [cytosol]. CRVSM22itr, no gene assigned. Closed in the default model.
- H+ + H2O + SAH + cerivastatin-M22 -> SAM + cerivastatin-M1 in the cytosol. de-lactonization of cerivastatin-M22 to cerivastatin-M1 in hepatocytes, no gene assigned. PMID 9172950, 11950779, 15801541. Closed in the default model.
- ATP [cytosol] + H2O [cytosol] + cerivastatin-M1 [cytosol] -> ADP [cytosol] + H+ [cytosol] + Pi [cytosol] + cerivastatin-M1 [extracellular]. efflux of cerivastatin-M1 into bile, encoded by ABCG2. Closed in the default model.
- H+ + NADPH + O2 + cerivastatin -> H2O + NADP+ + cerivastatin-M23 in the endoplasmic reticulum. hydroxylation of cerivastatin to M23 in hepatocytes (EC 1.14.14.1), encoded by CYP2C8. PMID 12433802, 9172950, 10976657, 20739906, 9804052, 11129127. Closed in the default model.
- UDP-glucuronate + cerivastatin-M23 -> H+ + UDP + cerivastatin-M23-glucuronide in the endoplasmic reticulum. glucuronidation of cerivastatin-M23 (EC 2.4.1.17), encoded by UGT1A1 or UGT1A3. PMID 9172950, 11950779, 15801541.
- H2O + cerivastatin-M23-glucuronide -> glucuronate + cerivastatin-M23 in the endoplasmic reticulum. beta-glucuronidase of cerivastatin-M23-glucuronide to M23 form (EC 3.2.1.31), encoded by GUSB. PMID 9172950, 11950779, 15801541.
- SAM + cerivastatin-M23-glucuronide -> glucuronate + H+ + SAH + cerivastatin-M31 in the endoplasmic reticulum. spontaneous conversion of glucuronide to cerivastatin-M31 in hepatocytes, no gene assigned. PMID 9172950, 11950779, 15801541. Closed in the default model.
- HCO3- [cytosol] + cerivastatin [extracellular] -> HCO3- [extracellular] + cerivastatin [cytosol]. cerivastatin uptake by hepatocytes, encoded by SLCO1B1. Closed in the default model.
- cyclosporine [extracellular] -> cyclosporine [cytosol]. uptake of cyclosporine by the enterocytes, no gene assigned. PMID 1540489. Closed in the default model.
- ATP [cytosol] + H2O [cytosol] + cyclosporine [cytosol] -> ADP [cytosol] + H+ [cytosol] + Pi [cytosol] + cyclosporine [extracellular]. efflux of cyclosporine by P-gp from the enterocytes into lumen (EC 3.6.3.44), encoded by ABCB1. PMID 20103563. Closed in the default model.
- cyclosporine [cytosol] -> cyclosporine [endoplasmic reticulum]. CSAitr, no gene assigned. Closed in the default model.
- CoA + H2O + NAD+ + fluvastatin -> acetyl-CoA + H+ + H2O2 + NADH + deoxy-fluvastatin-dinor in the peroxisome. formation of deoxy-fluvastatin-dinor (EC 1.3.3.6, 4.2.1.17, 1.1.1.35, 2.3.1.16), encoded by ACAA1 or EHHADH or HSD17B4 or ACOX1. PMID 9804052, 8104114. Closed in the default model.
- 4 H+ + NADPH + O2 + 3 SAH + fluvastatin -> H2O2 + NADP+ + 3 SAM + N-desisopropyl-fluvastatin in the endoplasmic reticulum. oxidation of fluvastatin to N-desisopropyl-fluvastatin in hepatocytes (EC 1.14.13.-), encoded by CYP2C9. PMID 10064574, 11368292, 8104114, 9804052. Closed in the default model.
- ATP [cytosol] + H2O [cytosol] + dehydro-gliclazide [cytosol] -> ADP [cytosol] + H+ [cytosol] + Pi [cytosol] + dehydro-gliclazide [extracellular]. excretion of dehydro-gliclazide into bile, no gene assigned. PMID 1794262. Closed in the default model.
- NADP+ + Gliclazide -> H+ + NADPH + dehydro-gliclazide in the cytosol. dehydrogenation of gliclazide to dehydro-gliclazide in hepatocytes, no gene assigned. PMID 8825191. Closed in the default model.
- dehydro-gliclazide [cytosol] -> dehydro-gliclazide [extracellular]. excretion of dehydro-gliclazide into hepatic vein, no gene assigned. PMID 8825191. Closed in the default model.
- 3 H+ + O2 + 3 SAH + Tacrolimus -> 3 SAM + 31-O-Desmethyl,19-Hydroxy,37, 39-Epoxy-tacrolimus in the endoplasmic reticulum. formation of epoxy derivative of tacrolimus in hepatocytes, no gene assigned. PMID 12190331, 7536652, 17965516, 16501005. Closed in the default model.
- UDP-glucuronate + fluvastatin -> H+ + UDP + fluvstatin-glucuronide in the endoplasmic reticulum. glucuronidation of fluvastatin, no gene assigned. PMID 15801541, 11950779, 8104114. Closed in the default model.
- fluvstatin-glucuronide -> glucuronate + trans-lactone-fluvastatin in the endoplasmic reticulum. spontaneous conversion of glucuronide to trans-lactone-fluvastatin in hepatocytes, no gene assigned. PMID 15801541, 11950779, 8104114. Closed in the default model.
- H2O + trans-lactone-fluvastatin -> fluvastatin in the endoplasmic reticulum. hydrolysis of lactone to fluvastatin in hepatocytes, no gene assigned. PMID 15801541, 11950779, 8104114. Closed in the default model.
- trans-lactone-fluvastatin [endoplasmic reticulum] -> trans-lactone-fluvastatin [cytosol]. TLACFVSitr, no gene assigned. Closed in the default model.
- trans-lactone-fluvastatin [cytosol] -> trans-lactone-fluvastatin [extracellular]. exit of trans-lactone-fluvastatin into hepatic vein for excretion in urine, no gene assigned. PMID 8104114, 11368292. Closed in the default model.
- ATP [cytosol] + H2O [cytosol] + fluvastatin [cytosol] -> ADP [cytosol] + H+ [cytosol] + Pi [cytosol] + fluvastatin [extracellular]. efflux of fluvastatin into bile for excretion into faeces, no gene assigned. Closed in the default model.
- HCO3- [cytosol] + fluvastatin [extracellular] -> HCO3- [extracellular] + fluvastatin [cytosol]. uptake of fluvastatin by enterocytes, encoded by SLCO2B1. Closed in the default model.
- fluvastatin [cytosol] -> fluvastatin [extracellular]. efflux of fluvastatin from enterocytes into portal blood, no gene assigned. PMID 11368292. Closed in the default model.
- fluvastatin -> threo-isomer of fluvastain in the cytosol. threo isomer formation of fluvastatin, no gene assigned. PMID 8104114. Closed in the default model.
- threo-isomer of fluvastain [cytosol] -> threo-isomer of fluvastain [extracellular]. exit of threo-isomer of fluvastain into hepatic vein for excretion in urine, no gene assigned. PMID 8104114, 11368292. Closed in the default model.
- fluvastatin [cytosol] -> fluvastatin [peroxisome]. FVSitx, no gene assigned. Closed in the default model.
- ATP + CoA + fluvastatin -> AMP + PPi + fluvastatin-CoA form in the cytosol. FVSCOAhc, no gene assigned. Closed in the default model.
- fluvastatin-CoA form [cytosol] -> fluvastatin-CoA form [peroxisome]. FVSCOAitx, no gene assigned. Closed in the default model.
- 4 CoA + 2 H2O + 4 NAD+ + NADPH + 2 O2 + fluvastatin-CoA form -> 4 acetyl-CoA + 3 H+ + 2 H2O2 + 4 NADH + NADP+ + des-isoproylpropionic-acid-fluvastatin-CoA in the peroxisome. beta oxidation (4 cycles) & CYP oxidation of fluvastatin-CoA to des-isoproylpropionic-acid-fluvastatin-CoA in hepatocytes (EC 1.3.3.6, 4.2.1.17, 1.1.1.35, 2.3.1.16, 1.14.13.-), encoded by ACAA1 or EHHADH or HSD17B4 or CYP2C9 or ACOX1. PMID 9804052, 8104114. Closed in the default model.
- des-isoproylpropionic-acid-fluvastatin-CoA [peroxisome] -> des-isoproylpropionic-acid-fluvastatin-CoA [cytosol]. PROFVSCOAitx, no gene assigned. Closed in the default model.
- H2O + 2 SAM + des-isoproylpropionic-acid-fluvastatin-CoA -> CoA + 2 H+ + 2 SAH + des-isoproylpropionic-acid-fluvastatin in the cytosol. thioesterase/ hydrolase for release of des-isoproylpropionic-acid-fluvastatin in hepatocytes, no gene assigned. PMID 9804052, 8104114. Closed in the default model.
- des-isoproylpropionic-acid-fluvastatin [cytosol] -> des-isoproylpropionic-acid-fluvastatin [extracellular]. exit of des-isoproylpropionic-acid-fluvastatin into hepatic vein, no gene assigned. PMID 8104114, 11368292. Closed in the default model.
- fluvastatin [cytosol] -> fluvastatin [endoplasmic reticulum]. FVSitr, no gene assigned. Closed in the default model.
- ATP [cytosol] + H2O [cytosol] + Gliclazide [cytosol] -> ADP [cytosol] + H+ [cytosol] + Pi [cytosol] + Gliclazide [extracellular]. excretion of gliclazide into bile, no gene assigned. PMID 1794262. Closed in the default model.
- Gliclazide [extracellular] -> Gliclazide [cytosol]. uptake of gliclazide into enterocytes, no gene assigned. PMID 18844675, 1794262. Closed in the default model.
- Gliclazide [cytosol] -> Gliclazide [endoplasmic reticulum]. GLZitr, no gene assigned. Closed in the default model.
- H+ + NADPH + O2 + Gliclazide -> H2O + NADP+ + Methyl-hydroxy-gliclazide in the endoplasmic reticulum. oxidation of gliclazide to methyl-hydroxy-gliclazide in hepatocytes (EC 1.14.13.-, 1.14.14.1), encoded by CYP2C18 or CYP2C9 or CYP2C19. PMID 18204476, 1794262, 17517049, 8825191, 3984386. Closed in the default model.
- Methyl-hydroxy-gliclazide [endoplasmic reticulum] -> Methyl-hydroxy-gliclazide [cytosol]. MHGLZitr, no gene assigned. Closed in the default model.
- ATP [cytosol] + H2O [cytosol] + Methyl-hydroxy-gliclazide [cytosol] -> ADP [cytosol] + H+ [cytosol] + Pi [cytosol] + Methyl-hydroxy-gliclazide [extracellular]. excretion of Methyl-hydroxy-gliclazide into bile, no gene assigned. PMID 1794262. Closed in the default model.
- Methyl-hydroxy-gliclazide [cytosol] -> Methyl-hydroxy-gliclazide [extracellular]. excretion of Methyl-hydroxy-gliclazide into hepatic vein, no gene assigned. PMID 8825191. Closed in the default model.
- O2 + Losartan -> H+ + H2O + Losartan-E3174/ losartan-M6 in the endoplasmic reticulum. oxidation of losartan to active metabolite EXP3174 (M6) in hepatocytes (EC 1.14.13.-), encoded by CYP2C9 or CYP3A4. PMID 16029066, 7736913, 1352222, 8529329, 7736926, 11408373. Closed in the default model.
- UDP-glucuronate + Losartan-E3174/ losartan-M6 -> UDP + Losartan-M4 (glucuronide derivative) in the endoplasmic reticulum. glucuronidation of losartan-M6 to losartan-M4 in hepatocytes, no gene assigned. PMID 16029066, 1352222, 18378273. Closed in the default model.
- Losartan-E3174/ losartan-M6 [endoplasmic reticulum] -> Losartan-E3174/ losartan-M6 [cytosol]. LST4EXPitr, no gene assigned. Closed in the default model.
- chloride [cytosol] + Losartan-E3174/ losartan-M6 [extracellular] -> chloride [extracellular] + Losartan-E3174/ losartan-M6 [cytosol]. uptake of Losartan-E3174 into hepatocytes, no gene assigned. PMID 12024214. Closed in the default model.
- chloride [extracellular] + Torasemide-M1 [cytosol] -> chloride [cytosol] + Torasemide-M1 [extracellular]. efflux of Torasemide-M1 into hepatic vein, no gene assigned. PMID 9474471. Closed in the default model.
- chloride [cytosol] + Losartan-N2-glucuronide / Losartan-M7 [extracellular] -> chloride [extracellular] + Losartan-N2-glucuronide / Losartan-M7 [cytosol]. uptake of Losartan-N2-glucuronide / Losartan-M7 into hepatocytes, no gene assigned. PMID 12024214. Closed in the default model.
- chloride [extracellular] + Torasemide-M3 [cytosol] -> chloride [cytosol] + Torasemide-M3 [extracellular]. efflux of Torasemide-M3 into hepatic vein, no gene assigned. PMID 9474471. Closed in the default model.
- chloride [cytosol] + Losartan [extracellular] -> chloride [extracellular] + Losartan [cytosol]. uptake of losartan via antiport into enterocytes, no gene assigned. PMID 12024214. Closed in the default model.
- chloride [extracellular] + Torasemide-M5 [cytosol] -> chloride [cytosol] + Torasemide-M5 [extracellular]. efflux of Torasemide-M5 into hepatic vein, no gene assigned. PMID 9474471. Closed in the default model.
- chloride [extracellular] + Torasemide [cytosol] -> chloride [cytosol] + Torasemide [extracellular]. efflux of Torasemide into hepatic vein, no gene assigned. PMID 9474471. Closed in the default model.
- HCO3- [cytosol] + Torasemide [extracellular] -> HCO3- [extracellular] + Torasemide [cytosol]. uptake of torasemide into enterocytes via antiport, no gene assigned. Closed in the default model.
- Torasemide [cytosol] -> Torasemide [endoplasmic reticulum]. TMDitr, no gene assigned. Closed in the default model.
- H+ + NADPH + O2 + Torasemide -> H2O + NADP+ + Torasemide-M1 in the endoplasmic reticulum. tolyl methylhydroxylation of torasemide in hepatocytes (EC 1.14.13.-), encoded by CYP2C9. PMID 7891318, 9474471, 15592327, 16969365, 19442083. Closed in the default model.
- O2 + Torasemide-M1 -> H+ + H2O + Torasemide-M5 in the endoplasmic reticulum. oxidation of torasemide-M1 to M5 in hepatocytes (EC 1.14.13.-), encoded by CYP2C9. PMID 7891318, 9474471, 15592327, 16969365, 19442083. Closed in the default model.
- Torasemide-M1 [endoplasmic reticulum] -> Torasemide-M1 [cytosol]. TMDM1itr, no gene assigned. Closed in the default model.
- H+ + NADPH + O2 + Torasemide -> H2O + NADP+ + Torasemide-M3 in the endoplasmic reticulum. hydroxylation of torasemide to torasemide-M3 in hepatocytes, no gene assigned. PMID 7891318, 9474471, 15592327, 16969365, 19442083. Closed in the default model.
- AKG [cytosol] + Na+ [extracellular] + Torasemide [extracellular] -> AKG [extracellular] + Na+ [cytosol] + Torasemide [cytosol]. uptake of torasemide into hepatocytes via OAT1, encoded by SLC22A6. PMID 15039295, 16934049, 15592327, 10919840. Closed in the default model.
- Torasemide [extracellular] -> Torasemide [cytosol]. uptake of torasemide into enterocytes via diffusion, no gene assigned. Closed in the default model.
- ATP [cytosol] + H2O [cytosol] + Losartan [cytosol] -> ADP [cytosol] + H+ [cytosol] + Pi [cytosol] + Losartan [extracellular]. efflux of losartan by P-gp from the enterocytes into lumen (EC 3.6.3.44), encoded by ABCB1. PMID 20103563. Closed in the default model.
- Losartan [extracellular] -> Losartan [cytosol]. uptake of losartan via diffusion into enterocytes, no gene assigned. PMID 10725273, 18824524. Closed in the default model.
- Losartan [cytosol] -> Losartan [endoplasmic reticulum]. LSTNitr, no gene assigned. Closed in the default model.
- UDP-glucuronate + Losartan -> UDP + Losartan-N1-glucuronide in the endoplasmic reticulum. formation of losartan-N1-glucuronide in hepatocytes (EC 2.4.1.17), encoded by UGT1A10. PMID 18378273. Closed in the default model.
- H+ + NADPH + O2 + Losartan -> H2O + NADP+ + Losartan-M1 in the endoplasmic reticulum. oxidation of losartan to Losartan-M1 in hepatocytes (EC 1.14.13.-), encoded by CYP2C9 or CYP3A4. PMID 16029066, 1352222, 18378273. Closed in the default model.
- H+ + NADPH + O2 + Losartan -> H2O + NADP+ + Losartan-M2 in the endoplasmic reticulum. oxidation of losartan to Losartan-M2 in hepatocytes (EC 1.14.13.-), encoded by CYP2C9 or CYP3A4. PMID 16029066, 1352222, 18378273. Closed in the default model.
- H+ + NADPH + O2 + Losartan -> H2O + NADP+ + Losartan-M5 in the endoplasmic reticulum. oxidation of losartan to Losartan-M5 in hepatocytes (EC 1.14.13.-), encoded by CYP2C9 or CYP3A4. PMID 16029066, 1352222, 18378273. Closed in the default model.
- UDP-glucuronate + Losartan -> UDP + Losartan-N2-glucuronide / Losartan-M7 in the endoplasmic reticulum. glucuronidation of losartan to losartan-M7/Losartan-N2-glucuronide in hepatocytes (EC 2.4.1.17), encoded by UGT2B7 or UGT2B17 or UGT1A9 or UGT1A1 or UGT1A8 or UGT1A10 or UGT1A3 or UGT1A7 or UGT1A4. PMID 16029066, 1352222, 18378273. Closed in the default model.
- Losartan-N2-glucuronide / Losartan-M7 [endoplasmic reticulum] -> Losartan-N2-glucuronide / Losartan-M7 [cytosol]. LSTNM7itr, no gene assigned. Closed in the default model.
- ATP + lovastatin-hydroxyacid form -> AMP + PPi + lovastatin lactone form in the cytosol. reconversion of open acid form to lactone form of lovastatin, no gene assigned. PMID 11560866, 7905377, 11950779. Closed in the default model.
- H2O + lovastatin lactone form -> H+ + lovastatin-hydroxyacid form in the cytosol. conversion of pro-durg lovastatin to active hydroxyacid form in hepatocytes (EC 3.1.1.2), encoded by PON3. PMID 9929499, 15772423, 1929403. Closed in the default model.
- ATP [cytosol] + H2O [cytosol] + lovastatin-hydroxyacid form [cytosol] -> ADP [cytosol] + H+ [cytosol] + Pi [cytosol] + lovastatin-hydroxyacid form [extracellular]. efflux of lovastatin acid by P-gp from the enterocytes into lumen (EC 3.6.3.44), encoded by ABCB1. PMID 20103563. Closed in the default model.
- lovastatin-hydroxyacid form [cytosol] -> lovastatin-hydroxyacid form [endoplasmic reticulum]. LVSTACIDitr, no gene assigned. Closed in the default model.
- H+ + NADPH + O2 + lovastatin-hydroxyacid form -> H2O + NADP+ + 6'-beta-hydroxy-lovastatin-acid form in the endoplasmic reticulum. hydroxylation of lovastatin-hydroxyacid form to 6-beta-hydroxy-lovastatin-acid form (EC 1.14.13.-, 1.14.14.1), encoded by CYP3A5 or CYP2C8 or CYP3A4. PMID 15998357. Closed in the default model.
- 6'-beta-hydroxy-lovastatin-acid form [endoplasmic reticulum] -> 6'-beta-hydroxy-lovastatin-acid form [cytosol]. 6HLVSTACIDitr, no gene assigned. Closed in the default model.
- H+ + NADPH + O2 + lovastatin-hydroxyacid form -> 2 H2O + NADP+ + 6'-exomethylene-lovastatin-acid form in the endoplasmic reticulum. hydroxylation of lovastatin-hydroxyacid form to 6-beta-hydroxy-lovastatin-acid form (EC 1.14.13.-, 1.14.14.1), encoded by CYP3A5 or CYP2C8 or CYP3A4. PMID 15998357. Closed in the default model.
- 6'-exomethylene-lovastatin-acid form [endoplasmic reticulum] -> 6'-exomethylene-lovastatin-acid form [cytosol]. 6MELVACIDitr, no gene assigned. Closed in the default model.
- ATP [cytosol] + H2O [cytosol] + lovastatin lactone form [cytosol] -> ADP [cytosol] + H+ [cytosol] + Pi [cytosol] + lovastatin lactone form [extracellular]. efflux of lovastatin lactone by P-gp from the enterocytes into lumen (EC 3.6.3.44), encoded by ABCB1. PMID 20103563. Closed in the default model.
- lovastatin lactone form [extracellular] -> lovastatin lactone form [cytosol]. uptake of lovastatin by enterocytes, no gene assigned. PMID 16714062. Closed in the default model.
- lovastatin lactone form [cytosol] -> lovastatin lactone form [endoplasmic reticulum]. LVSTitr, no gene assigned. Closed in the default model.
- H+ + NADPH + O2 + lovastatin lactone form -> H2O + NADP+ + 3''-hydroxy-lovastatin lactone form in the endoplasmic reticulum. oxidation of lovastatin to 3-hydroxy-lovastatin in hepatocytes (EC 1.14.13.-, 1.14.14.1), encoded by CYP3A5 or CYP2C8 or CYP3A4. PMID 1929403, 15998357, 11029845. Closed in the default model.
- 3''-hydroxy-lovastatin lactone form [endoplasmic reticulum] -> 3''-hydroxy-lovastatin lactone form [cytosol]. 3HLVSTitr, no gene assigned. Closed in the default model.
- H+ + NADPH + O2 + lovastatin lactone form -> H2O + NADP+ + 6'-beta-hydroxy-lovastatin lactone form in the endoplasmic reticulum. oxidation of lovastatin to 6-beta-hydroxy-lovastatin in hepatocytes (EC 1.14.13.-, 1.14.14.1), encoded by CYP3A5 or CYP2C8 or CYP3A4. PMID 1929403, 15998357, 11029845. Closed in the default model.
- 6'-beta-hydroxy-lovastatin lactone form [endoplasmic reticulum] -> 6'-beta-hydroxy-lovastatin lactone form [cytosol]. 6HLVSTitr, no gene assigned. Closed in the default model.
- H+ + NADPH + O2 + lovastatin lactone form -> 2 H2O + NADP+ + 6'-exomethylene-lovastatin lactone form in the endoplasmic reticulum. oxidation of lovastatin to 6-exomethylene-lovastatin in hepatocytes (EC 1.14.13.-, 1.14.14.1), encoded by CYP3A5 or CYP2C8 or CYP3A4. PMID 1929403, 15998357, 11029845. Closed in the default model.
- 6'-exomethylene-lovastatin lactone form [endoplasmic reticulum] -> 6'-exomethylene-lovastatin lactone form [cytosol]. 6MELVSTitr, no gene assigned. Closed in the default model.
- Midazolam-glucuronide [cytosol] -> Midazolam-glucuronide [extracellular]. efflux of midazolam-glucuronide into hepatic vein, no gene assigned. PMID 18256203, 7199324. Closed in the default model.
- Midazolam [extracellular] -> Midazolam [cytosol]. uptake of midazolam by enterocytes, no gene assigned. PMID 17498391. Closed in the default model.
- ATP [cytosol] + H2O [cytosol] + Midazolam [cytosol] -> ADP [cytosol] + H+ [cytosol] + Pi [cytosol] + Midazolam [extracellular]. efflux of midazolam by P-gp from the enterocytes into lumen (EC 3.6.3.44), encoded by ABCB1. PMID 12751631. Closed in the default model.
- Midazolam [cytosol] -> Midazolam [endoplasmic reticulum]. MDZitr, no gene assigned. Closed in the default model.
- UDP-glucuronate + Midazolam -> UDP + Midazolam-glucuronide in the endoplasmic reticulum. MDZGLChr, no gene assigned. Closed in the default model.
- Midazolam-glucuronide [endoplasmic reticulum] -> Midazolam-glucuronide [cytosol]. MDZGLCitr, no gene assigned. Closed in the default model.
- ATP [cytosol] + H2O [cytosol] + pitavastatin [cytosol] -> ADP [cytosol] + H+ [cytosol] + Pi [cytosol] + pitavastatin [extracellular]. efflux of pitavastatin by BCRP from the enterocytes into lumen, encoded by ABCG2. Closed in the default model.
- HCO3- [cytosol] + pitavastatin [extracellular] -> HCO3- [extracellular] + pitavastatin [cytosol]. uptake of pitavastatin by enterocytes, encoded by SLCO1A2 or SLCO2B1. Closed in the default model.
- pitavastatin [cytosol] -> pitavastatin [extracellular]. efflux of pitavastatin from enterocytes into portal blood, no gene assigned. PMID 17721009, 17657716, 17086094. Closed in the default model.
- pitavastatin [cytosol] -> pitavastatin [endoplasmic reticulum]. PTVSTitr, no gene assigned. Closed in the default model.
- 2 UDP-glucuronate + pitavastatin -> 2 UDP + pitavastatin-glucuronide in the endoplasmic reticulum. glucuronidation of pitavastatin in hepatocytes (EC 2.4.1.17), encoded by UGT1A6 or UGT2B7 or UGT1A1 or UGT1A3 or UGT1A4. PMID 12519692, 15801541, 11950779. Closed in the default model.
- pitavastatin-glucuronide -> 2 glucuronate + pitavastatin-lactone in the endoplasmic reticulum. spontaneous conversion of glucuronide to lactone form of pitavastatin in hepatocytes, no gene assigned. PMID 12519692, 15801541, 11950779. Closed in the default model.
- 2 H2O + pitavastatin-lactone -> 2 H+ + pitavastatin in the endoplasmic reticulum. hydrolysis of latone to free acid form of pitavastatin in hepatocytes (EC 3.1.1.2), encoded by PON3. PMID 12519692, 15801541, 11950779. Closed in the default model.
- H+ + NADPH + 2 O2 + pitavastatin -> H2O2 + NADP+ + pitavastatin-M13 in the endoplasmic reticulum. oxidation of pitavastatin to pitavastatin-M13 in hepatocytes (EC 1.14.13.-, 1.14.14.1), encoded by CYP2C9 or CYP2C8. PMID 12519692, 10077432. Closed in the default model.
- pitavastatin-M13 [endoplasmic reticulum] -> pitavastatin-M13 [cytosol]. PTVSTM13itr, no gene assigned. Closed in the default model.
- pitavastatin-M13 [cytosol] -> pitavastatin-M13 [extracellular]. PTVSTM13te, no gene assigned. Closed in the default model.
- O2 + pitavastatin -> 2 H2O + pitavastatin-M3 in the endoplasmic reticulum. oxidation of pitavastatin to pitavastatin-M3 in hepatocytes (EC 1.14.13.-), encoded by CYP3A4. PMID 12519692, 10077432. Closed in the default model.
- pitavastatin-lactone [endoplasmic reticulum] -> pitavastatin-lactone [cytosol]. PTVSTLACitr, no gene assigned. Closed in the default model.
- pitavastatin-lactone [cytosol] -> pitavastatin-lactone [extracellular]. exit of pravastatin-lactone into hepatic vein, no gene assigned. PMID 12519692, 22356292. Closed in the default model.
- ATP [cytosol] + H2O [cytosol] + simvastatin dihydroxy acid form [cytosol] -> ADP [cytosol] + H+ [cytosol] + Pi [cytosol] + simvastatin dihydroxy acid form [extracellular]. efflux of simvastatin dihydroxy acid form into bile, encoded by ABCB1. Closed in the default model.
- H2O + simvastatin-acyl-glucuronide -> glucuronate + H+ + simvastatin dihydroxy acid form in the endoplasmic reticulum. beta-glucuronidation of simvastatin-acyl-glucuronide to simvastatin dihydroxy acid form (EC 3.2.1.31), encoded by GUSB. PMID 11950779.
- UDP-glucuronate + simvastatin dihydroxy acid form -> UDP + simvastatin-acyl-glucuronide in the endoplasmic reticulum. glucuronidation of the open acid form of simvastatin (EC 2.4.1.17), encoded by UGT1A1 or UGT1A3. PMID 11950779.
- simvastatin-acyl-glucuronide -> glucuronate + simvastatin lactone form in the endoplasmic reticulum. spontaneous conversion of glucuronide to lactone form of simvastatin, no gene assigned. PMID 11950779. Closed in the default model.
- simvastatin dihydroxy acid form [cytosol] -> simvastatin dihydroxy acid form [extracellular]. efflux of simvastatin dihydroxy acid form into hepatic vein, no gene assigned. PMID 1971563. Closed in the default model.
- ATP [cytosol] + H2O [cytosol] + simvastatin lactone form [cytosol] -> ADP [cytosol] + H+ [cytosol] + Pi [cytosol] + simvastatin lactone form [extracellular]. efflux of simvastatin by P-gp from the enterocytes into lumen (EC 3.6.3.44), encoded by ABCB1. PMID 15616150. Closed in the default model.
- simvastatin lactone form [extracellular] -> simvastatin lactone form [cytosol]. uptake of simvastatin by enterocytes, no gene assigned. PMID 16714062. Closed in the default model.
- H2O + simvastatin lactone form -> H+ + simvastatin dihydroxy acid form in the cytosol. conversion of simvastatin pro-drug to active form (EC 3.1.1.2), encoded by PON3. PMID 1976071, 9321523, 1971563, 11950779. Closed in the default model.
- ATP + simvastatin dihydroxy acid form -> AMP + PPi + simvastatin lactone form in the cytosol. conversion of open acid form to lactone form of simvastatin, no gene assigned. PMID 11950779. Closed in the default model.
- simvastatin lactone form [cytosol] -> simvastatin lactone form [endoplasmic reticulum]. SMVitr, no gene assigned. Closed in the default model.
- simvastatin dihydroxy acid form [cytosol] -> simvastatin dihydroxy acid form [endoplasmic reticulum]. SMVACIDitr, no gene assigned. Closed in the default model.
- HCO3- [cytosol] + simvastatin lactone form [extracellular] -> HCO3- [extracellular] + simvastatin lactone form [cytosol]. uptake of simvastatin by hepatocytes, encoded by SLCO1B1. PMID 21245207, 19785645, 21942630. Closed in the default model.
- Tacrolimus [extracellular] -> Tacrolimus [cytosol]. uptake of tacrolimus by enterocytes, no gene assigned. PMID 12676880. Closed in the default model.
- ATP [cytosol] + H2O [cytosol] + Tacrolimus [cytosol] -> ADP [cytosol] + H+ [cytosol] + Pi [cytosol] + Tacrolimus [extracellular]. efflux of tacrolimus into intestinal lumen by P-gp, encoded by ABCB1. Closed in the default model.
- Tacrolimus [cytosol] -> Tacrolimus [endoplasmic reticulum]. TACRitr, no gene assigned. Closed in the default model.

Subsystem: Drug metabolism